Microcystis_aeruginosa_PCC_9807_net_KBase_model (jackmeersman/ComputationalBiologyResearch): Naphthalene degradation
Organism: Microcystis aeruginosa PCC 9807
7 reactions and 3 genes.
The model file names no subsystems; reactions are grouped by the subsystem or pathway that their identifiers have in BiGG, VMH, KEGG or MetaCyc, so a group may be only a fragment of its pathway.

- H2O + NAD + 3-Methylsalicylaldehyde <=> NADH + 2 H+ + 3-Methylsalicylate in the cytosol_0. rxn04723 (EC 1.2.1.-), encoded by kb|g.24954.CDS.5090.
- NAD + (2-Naphthyl)methanol <=> NADH + H+ + 2-Naphthaldehyde in the cytosol_0. 2 naphthylmethanol NAD oxidoreductase (EC 1.1.1.1), encoded by kb|g.24954.CDS.40 or kb|g.24954.CDS.147.
- H2O + NAD + 2-Naphthaldehyde <=> NADH + 2 H+ + 2-Naphthoic acid in the cytosol_0. rxn04737 (EC 1.2.1.-), encoded by kb|g.24954.CDS.5090.
- H2O + NAD + Salicylaldehyde <=> NADH + 2 H+ + SALC in the cytosol_0. salicylaldehyde:NAD+ oxidoreductase (EC 1.2.1.-, 1.2.1.65), encoded by kb|g.24954.CDS.5090.
- NAD + 1-Naphthalenemethanol <=> NADH + H+ + 1-Naphthaldehyde in the cytosol_0. 1 hydroxymethylnaphthalene NAD oxidoreductase (EC 1.1.1.1), encoded by kb|g.24954.CDS.147 or kb|g.24954.CDS.40.
- H2O + NAD + 1-Naphthaldehyde <=> NADH + 2 H+ + 1-Naphthoic acid in the cytosol_0. rxn04727 (EC 1.2.1.-), encoded by kb|g.24954.CDS.5090.
- H2O + NAD + 4-Hydroxymethylsalicylaldehyde <=> NADH + 2 H+ + 4-Hydroxymethylsalicylate in the cytosol_0. rxn04744 (EC 1.2.1.-), encoded by kb|g.24954.CDS.5090.

Genes: kb|g.24954.CDS.5090, kb|g.24954.CDS.40, kb|g.24954.CDS.147